One subsystem of Pseudomonas_aeruginosa_KBase_DEMETER (hzauzqy/Exogenous-Nutrients), a genome-scale metabolic model of Pseudomonas aeruginosa: 17 reactions and 28 genes.

1. L-Arogenate hydro-lyase, EC 4.2.1.51, 4.2.1.91
   L-Arogenate + H+ -> CO2 + H2O + L-phenylalanine  (cytosol)
   Genes: Pseudomonas_paraeruginosa_ATCC_9027.fna_assembly.RAST.CDS.5495

2. L-Phenylalanine,tetrahydrobiopterin:oxygen oxidoreductase
   O2 + L-phenylalanine + 5,6,7,8-tetrahydrobiopterin -> 6,7-dihydrobiopterin + H2O + L-tyrosine  (cytosol)
   Genes: Pseudomonas_paraeruginosa_ATCC_9027.fna_assembly.RAST.CDS.5020

3. Phenylalanine Transaminase, EC 2.6.1.1, 2.6.1.5, 2.6.1.57
   2-Oxoglutarate + L-phenylalanine <-> L-glutamate + keto-phenylpyruvate  (cytosol)
   Genes: Pseudomonas_paraeruginosa_ATCC_9027.fna_assembly.RAST.CDS.4165 or Pseudomonas_paraeruginosa_ATCC_9027.fna_assembly.RAST.CDS.1577 or Pseudomonas_paraeruginosa_ATCC_9027.fna_assembly.RAST.CDS.5022 or Pseudomonas_paraeruginosa_ATCC_9027.fna_assembly.RAST.CDS.4165 or (Pseudomonas_paraeruginosa_ATCC_9027.fna_assembly.RAST.CDS.5942 and Pseudomonas_paraeruginosa_ATCC_9027.fna_assembly.RAST.CDS.4187) or Pseudomonas_paraeruginosa_ATCC_9027.fna_assembly.RAST.CDS.352 or Pseudomonas_paraeruginosa_ATCC_9027.fna_assembly.RAST.CDS.4877 or Pseudomonas_paraeruginosa_ATCC_9027.fna_assembly.RAST.CDS.609 or Pseudomonas_paraeruginosa_ATCC_9027.fna_assembly.RAST.CDS.5022

4. Phenylpyruvate:Oxygen Oxidoreductase (Hydroxylating, Decarboxylating), EC 1.13.11.27
   O2 + keto-phenylpyruvate -> 2-Hydroxyphenylacetate + CO2  (cytosol)
   Genes: Pseudomonas_paraeruginosa_ATCC_9027.fna_assembly.RAST.CDS.591 or Pseudomonas_paraeruginosa_ATCC_9027.fna_assembly.RAST.CDS.5028

5. L-Phenylalanine, Tetrahydrobiopterin:Oxygen Oxidoreductase (4-Hydroxylating)
   O2 + L-phenylalanine + 5,6,7,8-tetrahydrobiopterin -> 4a-hydroxytetrahydrobiopterin + L-tyrosine  (cytosol)
   Genes: Pseudomonas_paraeruginosa_ATCC_9027.fna_assembly.RAST.CDS.5020

6. 3-deoxy-D-arabino-heptulosonate 7-phosphate synthetase, EC 2.5.1.54
   D-Erythrose 4-phosphate + H2O + Phosphoenolpyruvate -> 2-Dehydro-3-deoxy-D-arabino-heptonate 7-phosphate + phosphate  (cytosol)
   Genes: (Pseudomonas_paraeruginosa_ATCC_9027.fna_assembly.RAST.CDS.3850 and (Pseudomonas_paraeruginosa_ATCC_9027.fna_assembly.RAST.CDS.2351 or Pseudomonas_paraeruginosa_ATCC_9027.fna_assembly.RAST.CDS.3944)) or Pseudomonas_paraeruginosa_ATCC_9027.fna_assembly.RAST.CDS.3770

7. 3-dehydroquinate synthase, EC 4.2.3.4
   2-Dehydro-3-deoxy-D-arabino-heptonate 7-phosphate -> 3-Dehydroquinate + phosphate  (cytosol)
   Genes: Pseudomonas_paraeruginosa_ATCC_9027.fna_assembly.RAST.CDS.1000

8. 3-dehydroquinate dehydratase, irreversible, EC 4.2.1.10
   3-Dehydroquinate -> 3-Dehydroshikimate + H2O  (cytosol)
   Genes: Pseudomonas_paraeruginosa_ATCC_9027.fna_assembly.RAST.CDS.1195 or Pseudomonas_paraeruginosa_ATCC_9027.fna_assembly.RAST.CDS.594

9. shikimate dehydrogenase, EC 1.1.1.25, 1.1.1.282
   3-Dehydroshikimate + H+ + NADPH <-> NADP+ + Shikimate  (cytosol)
   Genes: Pseudomonas_paraeruginosa_ATCC_9027.fna_assembly.RAST.CDS.4697 or Pseudomonas_paraeruginosa_ATCC_9027.fna_assembly.RAST.CDS.593

10. shikimate kinase, EC 2.7.1.71
   ATP + Shikimate -> ADP + H+ + Shikimate 5-phosphate  (cytosol)
   Genes: Pseudomonas_paraeruginosa_ATCC_9027.fna_assembly.RAST.CDS.1001

11. 3-phosphoshikimate 1-carboxyvinyltransferase, EC 2.5.1.19
   Phosphoenolpyruvate + Shikimate 5-phosphate <-> 5-O-(1-Carboxyvinyl)-3-phosphoshikimate + phosphate  (cytosol)
   Genes: Pseudomonas_paraeruginosa_ATCC_9027.fna_assembly.RAST.CDS.4186 or Pseudomonas_paraeruginosa_ATCC_9027.fna_assembly.RAST.CDS.4186

12. chorismate synthase, EC 4.2.3.5
   5-O-(1-Carboxyvinyl)-3-phosphoshikimate -> chorismate + phosphate  (cytosol)
   Genes: Pseudomonas_paraeruginosa_ATCC_9027.fna_assembly.RAST.CDS.2318

13. chorismate mutase, EC 5.4.99.5
   chorismate -> Prephenate  (cytosol)
   Genes: Pseudomonas_paraeruginosa_ATCC_9027.fna_assembly.RAST.CDS.4188 or Pseudomonas_paraeruginosa_ATCC_9027.fna_assembly.RAST.CDS.5495 or Pseudomonas_paraeruginosa_ATCC_9027.fna_assembly.RAST.CDS.4188 or Pseudomonas_paraeruginosa_ATCC_9027.fna_assembly.RAST.CDS.923

14. prephenate dehydratase, EC 4.2.1.51, 4.2.1.91
   H+ + Prephenate -> CO2 + H2O + keto-phenylpyruvate  (cytosol)
   Genes: Pseudomonas_paraeruginosa_ATCC_9027.fna_assembly.RAST.CDS.4188 or Pseudomonas_paraeruginosa_ATCC_9027.fna_assembly.RAST.CDS.5495 or Pseudomonas_paraeruginosa_ATCC_9027.fna_assembly.RAST.CDS.4188

15. 2,3-dihydroxycinnamate dehydrogenase, EC 1.3.1.87
   cis-3-(3-carboxyethenyl)-3,5-cyclohexadiene-1,2-diol + NAD+ -> 2,3-dihydroxicinnamic acid + H+ + NADH  (cytosol)
   Genes: Pseudomonas_paraeruginosa_ATCC_9027.fna_assembly.RAST.CDS.105

16. 2,3-dihydroxyphenylpropionate dehydrogenase, EC 1.3.1.87
   cis-3-(3-carboxyethyl)-3,5-cyclohexadiene-1,2-diol + NAD+ -> 3-(2,3-Dihydroxyphenyl)propanoate + H+ + NADH  (cytosol)
   Genes: Pseudomonas_paraeruginosa_ATCC_9027.fna_assembly.RAST.CDS.105

17. Phenylacetaldehyde:NAD+ Oxidoreductase Phenylalanine Metabolism Styrene Degradation
   H2O + NAD+ + phenylacetaldehyde -> 2 H+ + NADH + phenylacetate  (cytosol)
   Genes: Pseudomonas_paraeruginosa_ATCC_9027.fna_assembly.RAST.CDS.1456

Subsystem: Phenylalanine metabolism